One subsystem of Gut microbiome atlas model msp_1789, a genome-scale metabolic model of Alloprevotella tannerae (metagenomic species pangenome msp_1789): 3 reactions.
The model file names no subsystems; reactions are grouped by the subsystem or pathway that their identifiers have in BiGG, VMH, KEGG or MetaCyc, so a group may be only a fragment of its pathway.

reaction | equation | compartment | EC | gene rule | PMID
Ammonia:(acceptor) oxidoreductase | NADH + 2 H+ + Hydroxylamine → H2O + NAD + NH3 | cytosol | 1.7.1.10, 1.7.99.1 | - | -
ATP:carbamate phosphotransferase | ADP + Carbamoylphosphate → ATP + H+ + Carbamate | cytosol | 2.7.2.2 | - | -
ammonia:ferricytochrome-c oxidoreductase | 2 H2O + NH3 + 6 Cytochrome c3+ → 8 H+ + Nitrite + 6 Cytochrome c2+ | cytosol | 1.7.2.2 | - | -

Subsystem: Nitrogen metabolism